Path2Models BMID000000142711: genome-scale metabolic model of Lactococcus lactis subsp. cremoris A76
Generated automatically from KEGG and MetaCyc with the SuBliMinaL Toolbox for the Path2Models project (PMID 24180668). The file also holds 739 placeholder transport steps without genes, one for each metabolite, which are not listed.

The model has 729 reactions, 1421 metabolites and 448 genes. Metabolites by compartment: intracellular 695, extracellular 693, biomass 33.
The model assigns no subsystems; reactions are grouped by the KEGG pathway of their KEGG reaction, so a group may be only a fragment of its pathway. Arrows are two-way because the pipeline did not curate directions.

Subsystems (reactions, genes):
- Purine metabolism: 77, 54
- Pyrimidine metabolism: 64, 46
- Fatty acid biosynthesis: 42, 12
- Glycolysis / Gluconeogenesis: 34, 40
- Amino sugar and nucleotide sugar metabolism: 32, 30
- Phenylalanine, tyrosine and tryptophan biosynthesis: 29, 21
- Arginine and proline metabolism: 28, 19
- Pyruvate metabolism: 27, 33
- Cysteine and methionine metabolism: 26, 22
- Alanine, aspartate and glutamate metabolism: 24, 21
- Valine, leucine and isoleucine biosynthesis: 24, 12
- Aminoacyl-tRNA biosynthesis: 24, 25
- One carbon pool by folate: 23, 11
- Pentose phosphate pathway: 22, 21
- Glycine, serine and threonine metabolism: 19, 21
- Citrate cycle (TCA cycle): 18, 14
- Starch and sucrose metabolism: 18, 18
- Glycerophospholipid metabolism: 18, 12
- Carbon fixation pathways in prokaryotes: 17, 25
- Methane metabolism: 16, 25
- Galactose metabolism: 16, 15
- Pantothenate and CoA biosynthesis: 16, 15
- Peptidoglycan biosynthesis: 16, 13
- Reactions with no subsystem: 15, 24
- Terpenoid backbone biosynthesis: 14, 14
- Lysine biosynthesis: 14, 12
- Folate biosynthesis: 14, 5
- Carbon fixation in photosynthetic organisms: 13, 14
- Fructose and mannose metabolism: 13, 13
- Ubiquinone and other terpenoid-quinone biosynthesis: 13, 9
- Valine, leucine and isoleucine degradation: 12, 8
- Butanoate metabolism: 11, 20
- Thiamine metabolism: 11, 11
- Nicotinate and nicotinamide metabolism: 11, 7
- Histidine metabolism: 10, 10
- Biotin metabolism: 10, 7
- Glyoxylate and dicarboxylate metabolism: 9, 7
- Pentose and glucuronate interconversions: 9, 10
- Glycerolipid metabolism: 9, 10
- Selenocompound metabolism: 9, 8
- Riboflavin metabolism: 9, 6
- Vitamin B6 metabolism: 8, 3
- Glutathione metabolism: 7, 7
- Nitrogen metabolism: 7, 7
- Propanoate metabolism: 6, 13
- Phenylalanine metabolism: 6, 3
- Taurine and hypotaurine metabolism: 6, 7
- D-Glutamine and D-glutamate metabolism: 6, 6
- Streptomycin biosynthesis: 6, 6
- Biosynthesis of unsaturated fatty acids: 5, 6
- C5-Branched dibasic acid metabolism: 5, 8
- Lipopolysaccharide biosynthesis: 5, 3
- Inositol phosphate metabolism: 4, 2
- Benzoate degradation: 4, 5
- Sulfur metabolism: 4, 6
- Tyrosine metabolism: 4, 3
- Polyketide sugar unit biosynthesis: 4, 4
- Porphyrin and chlorophyll metabolism: 4, 3
- Fatty acid degradation: 3, 3
- Cyanoamino acid metabolism: 3, 4
- Glucosinolate biosynthesis: 3, 2
- D-Alanine metabolism: 3, 4
- Ascorbate and aldarate metabolism: 2, 3
- Synthesis and degradation of ketone bodies: 2, 2
- Tryptophan metabolism: 2, 2
- Novobiocin biosynthesis: 2, 2
- Isoquinoline alkaloid biosynthesis: 2, 1
- Tropane, piperidine and pyridine alkaloid biosynthesis: 2, 1
- Styrene degradation: 2, 1
- Dioxin degradation: 2, 2
- Xylene degradation: 2, 2
- Phosphonate and phosphinate metabolism: 2, 2
- Arachidonic acid metabolism: 2, 1
- Chloroalkane and chloroalkene degradation: 2, 2
- Naphthalene degradation: 2, 2
- Aminobenzoate degradation: 2, 2
- Lipoic acid metabolism: 2, 1
- Primary bile acid biosynthesis: 2, 1
- Retinol metabolism: 2, 1
- Fatty acid elongation: 1, 1
- Lysine degradation: 1, 1
- Biosynthesis of siderophore group nonribosomal peptides: 1, 1
- Benzoxazinoid biosynthesis: 1, 1
- Butirosin and neomycin biosynthesis: 1, 1
- Biosynthesis of vancomycin group antibiotics: 1, 1
- Tetracycline biosynthesis: 1, 4
- Aflatoxin biosynthesis: 1, 4
- Zeatin biosynthesis: 1, 1
- beta-Alanine metabolism: 1, 1
- Biosynthesis of ansamycins: 1, 1

Biomass reaction BIOMASS_REACTION: glycine + L-tyrosine zwitterion + L-aspartate(1-) + L-lysinium(1+) + L-threonine zwitterion + L-isoleucine zwitterion + L-leucine zwitterion + L-valine zwitterion + L-argininium(1+) + L-asparagine zwitterion + glutamate(1-) + L-glutamine zwitterion + L-proline + L-histidine zwitterion + L-alanine zwitterion + L-serine + L-cysteine zwitterion + L-methionine zwitterion + L-phenylalanine + L-tryptophan zwitterion + AMP + GMP(3-) + CMP + UMP(2-) + dAMP + dGMP(2-) + dCMP(2-) + dTMP + glycogen + ATP => ADP + phosphate + biomass